AGORA 1.03 Citrobacter youngae ATCC 29220: Terpenoid backbone biosynthesis
Organism: Citrobacter youngae ATCC 29220
10 reactions and 8 genes.

1. 1-deoxy-D-xylulose 5-phosphate synthase (DXPS), EC 2.2.1.7
   Glyceraldehyde 3-phosphate + H+ + pyruvate => CO2 + 1-deoxy-D-xylulose 5-phosphate  (cytosol)
   Genes: 500640.5.peg.2949

2. 1-deoxy-D-xylulose reductoisomerase, reversible (DXPRIr)
   1-deoxy-D-xylulose 5-phosphate + H+ + NADPH <=> 2-C-methyl-D-erythritol 4-phosphate + NADP+  (cytosol)
   Genes: 500640.5.peg.973

3. 2-C-methyl-D-erythritol 4-phosphate cytidylyltransferase (MEPCT), EC 2.7.7.60
   2-C-methyl-D-erythritol 4-phosphate + CTP + H+ => 4-(cytidine 5-diphospho)-2-C-methyl-D-erythritol + Diphosphate  (cytosol)
   Genes: 500640.5.peg.4146

4. 4-(cytidine 5-diphospho)-2-C-methyl-D-erythritol kinase (CDPMEK), EC 2.7.1.148
   4-(cytidine 5-diphospho)-2-C-methyl-D-erythritol + ATP => 2-phospho-4-(cytidine 5-diphospho)-2-C-methyl-D-erythritol + ADP + H+  (cytosol)
   Genes: 500640.5.peg.1855

5. 2-C-methyl-D-erythritol 2,4-cyclodiphosphate synthase (MECDPS), EC 4.6.1.12
   2-phospho-4-(cytidine 5-diphospho)-2-C-methyl-D-erythritol => 2-C-methyl-D-erythritol 2,4-cyclodiphosphate + CMP  (cytosol)
   Genes: 500640.5.peg.4145

6. 2C-methyl-D-erythritol 2,4 cyclodiphosphate dehydratase (MECDPDH2)
   2-C-methyl-D-erythritol 2,4-cyclodiphosphate + NADH => 1-hydroxy-2-methyl-2-(E)-butenyl 4-diphosphate + H2O + NAD+  (cytosol)
   Genes: 500640.5.peg.2768 or 500640.5.peg.3573

7. 1-hydroxy-2-methyl-2-(E)-butenyl 4-diphosphate reductase (dmpp) (DMPPS), EC 1.17.1.2
   1-hydroxy-2-methyl-2-(E)-butenyl 4-diphosphate + H+ + NADH => Dimethylallyl diphosphate + H2O + NAD+  (cytosol)
   Genes: 500640.5.peg.828

8. 4-hydroxy-3-methylbut-2-enyl diphosphate reductase (NADP), reversible (DMPPS2r)
   1-hydroxy-2-methyl-2-(E)-butenyl 4-diphosphate + H+ + NADPH <=> Dimethylallyl diphosphate + H2O + NADP+  (cytosol)
   Genes: 500640.5.peg.828

9. 1-hydroxy-2-methyl-2-(E)-butenyl 4-diphosphate reductase (ipdp) (IPDPS), EC 1.17.1.2
   1-hydroxy-2-methyl-2-(E)-butenyl 4-diphosphate + H+ + NADH => H2O + Isopentenyl diphosphate + NAD+  (cytosol)
   Genes: 500640.5.peg.828

10. isopentenyl-diphosphateNAD(P)+ oxidoreductase (IPDPS2)
   1-hydroxy-2-methyl-2-(E)-butenyl 4-diphosphate + H+ + NADPH => H2O + Isopentenyl diphosphate + NADP+  (cytosol)
   Genes: 500640.5.peg.828

Genes: 500640.5.peg.1855, 500640.5.peg.828, 500640.5.peg.973, 500640.5.peg.2949, 500640.5.peg.2768, 500640.5.peg.3573, 500640.5.peg.4145, 500640.5.peg.4146